AGORA2 Streptococcus pneumoniae PNI0153: Alanine and aspartate metabolism
Organism: Streptococcus pneumoniae PNI0153
8 reactions and 11 genes.

reaction | equation | compartment | EC | gene rule | PMID
ALAD_L: L-alanine dehydrogenase | L-alanine + H2O + NAD+ => H+ + NADH + Ammonium + Pyruvate | cytosol | 1.4.1.1 | 1159094.3.52.peg or 1159094.3.53.peg | -
ALAR: Alanine Racemase | L-alanine <=> D-alanine | cytosol | 5.1.1.1 | 1159094.3.1141.peg | -
ALAALA: D-alanine--D-alanine ligase (EC 6.3.2.4) | 2 D-alanine + ATP => ADP + D-Alanyl-D-alanine + H+ + phosphate | cytosol | 6.3.2.4 | - | -
ARGSL: Argininosuccinate Lyase | N(omega)-(L-Arginino)succinate <=> L-arginine + Fumarate | cytosol | 4.3.2.1 | 1159094.3.1767_25.peg | -
ASNS1: Asparagine Synthase (Glutamine-Hydrolysing) | L-aspartate + ATP + L-glutamine + H2O => AMP + L-asparagine + L-glutamate + H+ + Diphosphate | cytosol | 6.3.5.4 | 1159094.3.1846_11.peg or 1159094.3.1848_11.peg | -
r0127: L-Asparagine Amidohydrolase / Cyanoamino Acid Metabolism / Nitrogen Metabolism Ec:3.5.1.1 Ec:3.5.1.38 | L-asparagine + H2O => L-aspartate + Ammonium | cytosol | 3.5.1.38 | 1159094.3.879_15.peg | -
ASNS2: asparagine synthetase | L-aspartate + ATP + Ammonium => AMP + L-asparagine + H+ + Diphosphate | cytosol | 6.3.1.1 | 1159094.3.908.peg | -
ASPTA: Aspartate Transaminase | 2-Oxoglutarate + L-aspartate <=> L-glutamate + Oxaloacetate | cytosol | 2.6.1.1 | 1159094.3.681.peg or 1159094.3.883.peg or 1159094.3.992.peg | -